Citrate cycle (TCA cycle) in Hafnia paralvei (metagenomic species pangenome msp_1331)
Subsystem of Gut microbiome atlas model msp_1331, a genome-scale metabolic model of Hafnia paralvei (metagenomic species pangenome msp_1331). It holds 4 reactions.
The model file names no subsystems; reactions are grouped by the subsystem or pathway that their identifiers have in BiGG, VMH, KEGG or MetaCyc, so a group may be only a fragment of its pathway.

- ATP + Pyruvate + H2CO3 <=> ADP + Phosphate + Oxaloacetate + H+ in the cytosol. Pyruvate:carbon-dioxide ligase (ADP-forming) (EC 6.4.1.1), no gene assigned.
- ATP + CoA + Succinate <=> ADP + Phosphate + Succinyl-CoA in the cytosol. Succinate:CoA ligase (ADP-forming) (EC 6.2.1.4, 6.2.1.5), no gene assigned.
- L-Malate <=> H2O + Fumarate in the cytosol. (S)-Malate hydro-lyase (EC 4.2.1.2), no gene assigned.
- CoA + 2-Oxoglutarate + 2 Oxidizedferredoxin => CO2 + 2 H+ + Succinyl-CoA + 2 Reducedferredoxin in the cytosol. 2-oxoglutarate:ferredoxin oxidoreductase (decarboxylating) (EC 1.2.7.3), no gene assigned.